Valine, leucine and isoleucine degradation in an organism or community that the file does not name
Subsystem of GCF_020709315.1 (pascalaldo/bigg_models_data), a genome-scale metabolic model of an organism or community that the file does not name. It holds 3 reactions and 3 genes.
The model file names no subsystems; reactions are grouped by the subsystem or pathway that their identifiers have in BiGG, VMH, KEGG or MetaCyc, so a group may be only a fragment of its pathway.

1. 2 Methylprop 2 enoyl CoA  2 Methylbut 2 enoyl CoA, EC 4.2.1.17
   Trans-2-Methylbut-2-enoyl-CoA + H2O => (S)-3-Hydroxy-2-methylbutyryl-CoA  (cytosol)
   Genes: CLOINNGCF_020709315_21485

2. 3 hydroxyacyl CoA dehydrogenase  2 Methylacetoacetyl CoA, EC 1.1.1.178, 1.1.1.35
   (S)-3-Hydroxy-2-methylbutyryl-CoA + NAD+ <=> 2-Methyl-3-acetoacetyl-CoA + H+ + NADH  (cytosol)
   Genes: CLOINNGCF_020709315_13735

3. 2-Methylacetyl-CoA thiolase, EC 2.3.1.16, 2.3.1.9
   2-Methyl-3-acetoacetyl-CoA + CoA => Acetyl-CoA + Propanoyl-CoA  (cytosol)
   Genes: CLOINNGCF_020709315_21460